Nicotinate and nicotinamide metabolism in an organism or community that the file does not name
Subsystem of sbicolor_plastidial_model_duplicated (samseaver/omic_amn_mm), a genome-scale metabolic model of an organism or community that the file does not name. It holds 6 reactions and 4 genes.
The model file names no subsystems; reactions are grouped by the subsystem or pathway that their identifiers have in BiGG, VMH, KEGG or MetaCyc, so a group may be only a fragment of its pathway.

1. NAD+ phosphohydrolase, EC 3.6.1.22, 3.6.1.9
   H2O + NAD -> AMP + Nicotinamide ribonucleotide + 2 H+  (d0)
   Genes: Sobic.010G030700

2. ATP:NAD+ 2'-phosphotransferase, EC 2.7.1.23
   ATP + NAD -> NADP + ADP + H+  (d0)
   Genes: Sobic.005G068700

3. L-aspartate oxidase, EC 1.4.3.16
   O2 + L-Aspartate -> Iminoaspartate + H2O2 + H+  (d0)
   Genes: Sobic.004G032400

4. quinolinate synthase, EC 2.5.1.72
   Glycerone-phosphate + Iminoaspartate -> 2 H2O + Phosphate + Quinolinate  (d0)

5. quinolinate synthase, EC 2.5.1.72
   2 H2O + Phosphate + Quinolinate -> Glycerone-phosphate + Iminoaspartate  (d0)
   Genes: Sobic.008G089500

6. Nicotinate-nucleotide:pyrophosphate phosphoribosyltransferase, EC 2.4.2.19
   Quinolinate + H+ + PRPP -> Nicotinate ribonucleotide + CO2 + PPi  (d0)

Genes: Sobic.010G030700, Sobic.005G068700, Sobic.004G032400, Sobic.008G089500